One subsystem of Lactobacillus delbrueckii subsp. delbrueckii DSM 20074 = JCM 1012 (Tjmoutinho/Lactobacillus), a genome-scale metabolic model of Lactobacillus delbrueckii subsp. delbrueckii DSM 20074 = JCM 1012: 4 reactions and 4 genes.
The model file names no subsystems; reactions are grouped by the subsystem or pathway that their identifiers have in BiGG, VMH, KEGG or MetaCyc, so a group may be only a fragment of its pathway.

1. ATP:thiamine diphosphotransferase, EC 2.7.6.2
   ATP + Thiamin ⇌ AMP + TPP + H+  (cytosol)
   Genes: 1423823_._4_._peg_._846

2. ATP:thiamin-phosphate phosphotransferase, EC 2.7.4.16
   ATP + H+ + Thiamine phosphate ⇌ ADP + TPP  (cytosol)
   Genes: 1423823_._4_._peg_._466

3. Thiamin hydrolase, EC 3.5.99.2
   H2O + Thiamin → H+ + Toxopyrimidine + 4-Methyl-5--2-hydroxyethyl-thiazole  (cytosol)
   Genes: 1423823_._4_._peg_._1542

4. 1-Deoxy-D-xylulose-5-phosphate pyruvate-lyase (carboxylating), EC 2.2.1.7
   Pyruvate + H+ + Glyceraldehyde3-phosphate → CO2 + 1-deoxy-D-xylulose5-phosphate  (cytosol)
   Genes: 1423823_._4_._peg_._1101

Subsystem: Thiamine metabolism